One subsystem of blankName (saracardoso/Metabolic_Models), a genome-scale metabolic model of Homo sapiens: 14 reactions and 4 genes.

1. MAR07662, EC 3.5.1.12
   biocytin + H2O => biotin + lysine  (nucleus)
   Genes: BTD Closed in the default model.

2. MAR07663, EC 3.5.1.12
   biocytin + H2O => biotin + lysine  (extracellular)
   Genes: BTD Closed in the default model.

3. MAR07661, EC 3.5.1.12
   biocytin + H2O => biotin + lysine  (cytosol)
   Genes: BTD Closed in the default model.

4. MAR07668, EC 6.3.4.9, 6.3.4.10, 6.3.4.11, 6.3.4.15
   ATP + biotin + H+ => biotinyl-5-AMP + PPi  (cytosol)
   Genes: HLCS Closed in the default model.

5. MAR07670, EC 6.3.4.9, 6.3.4.10, 6.3.4.11, 6.3.4.15
   apoC-lys + biotinyl-5-AMP => AMP + apoC-lys_btn + H+  (cytosol)
   Genes: HLCS Closed in the default model.

6. MAR07671, EC 3.4.-.-
   apoC-lys_btn + H2O => MAM00185c + biocytin  (cytosol) Closed in the default model.

7. MAR07669
   MAM00185c + lysine => apoC-lys + H+ + H2O  (cytosol) Closed in the default model.

8. MAR07672, EC 6.3.4.14
   apoC-lys_btn + ATP + HCO3- => ADP + carboxybiotin-carboxyl-carrier + H+ + Pi  (cytosol)
   Genes: ACACB or ACACA Closed in the default model.

9. MAR07673, EC 6.4.1.2
   acetyl-CoA + carboxybiotin-carboxyl-carrier => apoC-lys_btn + malonyl-CoA  (cytosol)
   Genes: ACACB or ACACA Closed in the default model.

10. Apocarboxylase Formation, Mitochondrial
   lysine + MAM00185m => H+ + H2O + apoC-lys  (mitochondria) Closed in the default model.

11. Holocarboxylase Synthestase (Biotin Protein Ligase), Mitochondrial, EC 3.5.1.12
   apoC-lys + biotinyl-5-AMP => AMP + H+ + apoC-lys_btn  (mitochondria)
   Genes: HLCS Closed in the default model.

12. Proteolysis of ApoC-Lys-Biotin, Mitochondrial
   H2O + apoC-lys_btn => MAM00185m + biocytin  (mitochondria) Closed in the default model.

13. Biotinidase (Biotin), Mitochondrial, EC 3.5.1.12
   H2O + biocytin => lysine + biotin  (mitochondria)
   Genes: BTD
   Evidence: PMID 12459313, 15059618 Closed in the default model.

14. Biotin-[Acetyl Coenzyme A-Carboxylase] Ligase, Mitochondrial, EC 6.3.4.15
   ATP + H+ + biotin => PPi + biotinyl-5-AMP  (mitochondria)
   Genes: HLCS
   Evidence: PMID 12459313, 7842009 Closed in the default model.

Genes: BTD, HLCS, ACACB, ACACA

Subsystem: Biotin metabolism